SRR9220252.asm1 (Gibbons-Lab/2021_microbiome_course_data): Pentose and glucuronate interconversions
Organism: an organism or community that the file does not name
3 reactions and 2 genes.
The model file names no subsystems; reactions are grouped by the subsystem or pathway that their identifiers have in BiGG, VMH, KEGG or MetaCyc, so a group may be only a fragment of its pathway.

reaction | equation | compartment | EC | gene rule | PMID
ABFA: Alpha-N-arabinofuranosidase | Alpha-L-Arabinan (3 subunits) + 2 H2O → 3 L-Arabinose | extracellular space | - | k141_14_12 | -
ARABR: Arabinose reductase | L-Arabinose + H+ + NADPH → L Arabinitol + NADP+ | cytosol | 1.1.1.2, 1.1.1.21 | k141_37_50 | -
RBK_Dr: D-ribulokinase (D-ribulose) | ATP + D-Ribulose → ADP + H+ + D-Ribulose 5-phosphate | cytosol | 2.7.1.16, 2.7.1.47 | - | -

Genes: k141_14_12, k141_37_50